One subsystem of EMBL GEMs Chlorobium phaeobacteroides DSM 266, a genome-scale metabolic model of Chlorobium phaeobacteroides DSM 266: 6 reactions and 3 genes.
The model file names no subsystems; reactions are grouped by the subsystem or pathway that their identifiers have in BiGG, VMH, KEGG or MetaCyc, so a group may be only a fragment of its pathway.

- L-Lysine + O2 -> CO2 + H+ + H2O + 5-Aminopentanamide in the cytosol. Lysine oxygenase (EC 1.13.12.2), no gene assigned.
- H2O + 5-Aminopentanamide -> 5-Aminopentanoate + Ammonia in the cytosol. APENTAMAH (EC 3.5.1.30), no gene assigned.
- 2-Oxoglutarate + 5-Aminopentanoate <-> L-Glutamate + 5-Oxopentanoate in the cytosol. 5-aminopentanoate:2-oxoglutarate aminotransferase (EC 2.6.1.48), no gene assigned.
- H2O + NAD+ + 5-Oxopentanoate -> 2 H+ + NADH + Glutarate in the cytosol. Glutarate-semialdehyde:NAD+ oxidoreductase (EC 1.2.1.20), encoded by WP_011746127.1 or WP_041467713.1.
- ATP + CoA + Glutarate -> ADP + Phosphate + Glutaryl-CoA in the cytosol. Glutaryl-CoA synthetase (EC 6.2.1.6), encoded by WP_011744292.1.
- FAD + H+ + Glutaryl-CoA -> Crotonoyl-CoA + CO2 + FADH2 in the cytosol. Glutaryl-CoA dehydrogenase (citosol) (EC 1.3.99.7), no gene assigned.

Subsystem: Lysine metabolism